# Mycolic acid biosynthesis - Shewanella sp. WE21
KEGG pathway shew00074
Organism: Shewanella sp. WE21 (Prokaryotes > Bacteria > other Gammaproteobacteria > Shewanella)
Genes are placed on KEGG's reference pathway by orthology. The organism may not use every step.
Class: Metabolism > Lipid metabolism

Mycolic acids are alpha-alkyl, beta-hydroxy long-chain fatty acids, which are essential components of the cell walls of mycobacteria and related bacteria such as Nocardia and Rhodococcus. The structures of mycolic acids are composed of a meromycolic chain and an alpha-branch. Functional groups and carbon chain lengths vary depending on the genus, species and strain levels of bacteria. Corynebacteria also synthesize mycolic acids, called corynomycolic acids, which are shorter and less modified than mycobacterial mycolic acids. In mycobacteria, the biosynthetic pathway starts with de novo synthesis and elongation of fatty acids by FAS I and FAS II, respectively. FAS II products undergo further elongation, desaturation and modification to produce meromycolic acids, while carboxylation of very-long-chain acyl-CoA further elongated by FAS I yields carboxyacyl-CoA (alpha-branch). Mycolic beta-ketoester formed by condensation of the activated meromycolic chain and the carboxylated acyl chain, upon reduction, leads to the mature mycolate, TMM (trehalose monomycolate). Mycolyltransferase (Ag85) then catalyzes the transfer of a mycolate from TMM to the cell wall arabinogalactan and to other TMMs to form mAGP and TDM (trehalose dimycolate), respectively.

Reactions
Malonyl-CoA + Acyl-carrier protein => Malonyl-[acyl-carrier protein]. Malonyl-CoA + Acyl-carrier protein <=> CoA + Malonyl-[acyl-carrier protein] (R01626, EC 2.3.1.39). Catalysed by [acyl-carrier-protein] S-malonyltransferase: fabD (CKQ84_22765).
Apo-[acyl-carrier protein] => Acyl-carrier protein. CoA + Apo-[acyl-carrier protein] <=> Adenosine 3',5'-bisphosphate + Acyl-carrier protein (R01625, EC 2.7.8.7). Catalysed by holo-[acyl-carrier protein] synthase: CKQ84_01545; enterobactin synthetase component D / holo-[acyl-carrier protein] synthase: CKQ84_08340.

Other genes on the map
CKQ84_10080: acyl carrier protein [K02078]
CKQ84_10085: acyl carrier protein [K02078]
CKQ84_22755: acyl carrier protein [K02078]

Compounds on the reference map, across all species
Acetyl-CoA; D-Glucose; Malonyl-CoA; Acyl-carrier protein; alpha,alpha-Trehalose; Malonyl-[acyl-carrier protein]; Long-chain acyl-CoA; Apo-[acyl-carrier protein]; Long-chain acyl-[acyl-carrier protein]; Very-long-chain acyl-CoA; Glucose monomycolate; Very-long-chain alpha-carboxyacyl-CoA; Long-chain 3-oxoacyl-[acyl-carrier protein]; Long-chain (3R)-3-hydroxyacyl-[acyl-carrier protein]; Long-chain trans-2-enoyl-[acyl-carrier protein]; Very-long-chain acyl-[acyl-carrier protein]; Very-long-chain 3-oxoacyl-[acyl-carrier protein]; Very-long-chain (3R)-3-hydroxyacyl-[acyl-carrier protein]; Very-long-chain trans-2-enoyl-[acyl-carrier protein]; Ultra-long-chain mono-unsaturated acyl-[acyl-carrier protein]; Ultra-long-chain mono-unsaturated 3-oxo-fatty acyl-[acyl-carrier protein]; Ultra-long-chain mono-unsaturated (3R)-3-hydroxyacyl-[acyl-carrier protein]; Ultra-long-chain mono-unsaturated trans-2-enoyl-[acyl-carrier protein]; Ultra-long-chain di-unsaturated acyl-[acyl-carrier protein]; Ultra-long-chain di-unsaturated 3-oxo-fatty acyl-[acyl-carrier protein]; Ultra-long-chain di-unsaturated (3R)-3-hydroxyacyl-[acyl-carrier protein]; Ultra-long-chain di-unsaturated trans-2-enoyl-[acyl-carrier protein]; Meromycolic acid; Meromycoloyl-[acp Pks13]; Trehalose mycolic-beta-ketoester; Trehalose monomycolate; Trehalose dimycolate; Mycolic acid; mAGP

Related pathways
Fatty acid biosynthesis; Starch and sucrose metabolism
